892_or_mb1_mdr_rdr_dp_mb2_lib_bz_fix (JorgeAEP/JorgeEspejel_MasterThesis), a genome-scale metabolic model of an organism or community that the file does not name: subsystems with one or two reactions
The model file names no subsystems; reactions are grouped by the subsystem or pathway that their identifiers have in BiGG, VMH, KEGG or MetaCyc, so a group may be only a fragment of its pathway.

Benzoate degradation
- CoA + 3-Oxoadipyl-CoA → Acetyl-CoA + Succinyl-CoA in the cytosol. 3-oxoadipyl-CoA thiolase (EC 2.3.1.16, 2.3.1.174), encoded by OIDAAP_04327 or OIDAAP_04483.

Urea cycle and metabolism of amino groups
- 4-Aminobutanal + H2O + NADP+ ⇌ 4-Aminobutanoate + 2 H+ + NADPH in the cytosol. 4-Aminobutyraldehyde:NAD+ oxidoreductase (EC 1.2.1.3), encoded by OIDAAP_01717 or OIDAAP_02902 or OIDAAP_03425.

Aromatic Acid Breakdown
- 4-Hydroxyphenylacetaldehyde + H2O + NAD+ ⇌ 4-Hydroxyphenylacetate + 2 H+ + NADH in the cytosol. Aldehyde dehydrogenase  4 hydroxyphenylacetaldehyde  NAD (EC 1.2.1.53), encoded by OIDAAP_03814.
- 5-Carboxy-2-oxohept-3-enedioate + H+ → 2-Hydroxyhepta-2-4-dienedioate + CO2 in the cytosol. OPET decarboxylase, encoded by OIDAAP_00189.

Cofactor and Prosthetic Group Biosynthesis, Thiamine Metabolism
- 4-Hydroxy-benzyl alcohol + NAD+ ⇌ 4-Hydroxybenzaldehyde + H+ + NADH in the cytosol. 4 hydroxy benzyl alcohol dehydrogenase, no gene assigned.

Amino acid metabolism: Valine, Leucine and Isoleucine biosynthesis
- 2-(alpha-Hydroxyethyl)thiamine diphosphate + Pyruvate → (S)-2-Acetolactate + Thiamine diphosphate in the cytosol. Acetolactate synthase (step 2), encoded by OIDAAP_03800 or OIDAAP_05333.

Vitamins & Cofactor Biosynthesis
- Acyl carrier protein + H2O → Apoprotein + 2 H+ + Pantetheine 4'-phosphate in the cytosol. [acyl-carrier-protein] phosphodiesterase (EC 3.1.4.14), encoded by OIDAAP_04448.
- Adenosyl cobinamide + H2O ⇌ Adenosyl-cobyric acid + 1-Aminopropan-2-ol in the cytosol. MNXR85327 (EC 3.5.1.90), no gene assigned.

Energy Production and Conversion
- Acetate + ATP + CoA → Acetyl-CoA + AMP + Diphosphate in the cytosol. Acetyl-CoA synthetase, encoded by OIDAAP_04700.

Alternate Carbon, Butanediol Metabolism
- R Acetoin + CoA + NAD+ → Acetaldehyde + Acetyl-CoA + H+ + NADH in the cytosol. Acetoin dehydrogenase, encoded by OIDAAP_02649 or OIDAAP_04821 or OIDAAP_05653.

Pyruvate Met
- Acetyl phosphate + H2O → Acetate + H+ + Phosphate in the cytosol. Acylphosphatase (2) (EC 3.6.1.7), encoded by OIDAAP_03202.

Transport of unknown mechanism
- Acetamide [extracellular space] → Acetamide [cytosol]. Acetamide transport, extracellular, no gene assigned.
- Biotin [cytosol] ⇌ Biotin [extracellular space]. Release of biotin across the basolatral membrane, no gene assigned.

Coenzymes and prosthetic groups
- 5-amino-1-(5-phospho-D-ribosyl)imidazole + H2O → 4-Amino-5-hydroxymethyl-2-methylpyrimidine + Glycolaldehyde + 0.5 O2 + Phosphate in the cytosol. 4 amino 5 hydroxymethyl 2 methylpyrimidine synthetase, encoded by OIDAAP_03127.

Purine metabolism (De novo)
- 5-amino-1-(5-phospho-D-ribosyl)imidazole + ATP + CO2 + H2O → 5-amino-1-(5-phospho-D-ribosyl)imidazole-4-carboxylate + ADP + 2 H+ + Phosphate in the cytosol. Phosphoribosylaminoimidazole carboxylase  ATP dependent, encoded by OIDAAP_04713 and OIDAAP_04714.

IMP Biosynthesis
- 5-amino-1-(5-phospho-D-ribosyl)imidazole + CO2 ⇌ 5-amino-1-(5-phospho-D-ribosyl)imidazole-4-carboxylate + H+ in the cytosol. Phosphoribosylaminoimidazole carboxylase (EC 4.1.1.21), no gene assigned.

1 2 Propanediol Catabolism
- H+ + NADH + Propanal ⇌ NAD+ + 1-Propanol in the cytosol. Alcohol dehydrogenase Propanal (EC 1.1.1.1, 1.1.1.2, 1.1.1.202, 1.1.1.21, 1.1.1.51), encoded by OIDAAP_00333 or OIDAAP_05046.

Ubiquinone Biosynthesis
- 2-Demethylmenaquinone 8 + S-Adenosyl-L-methionine + H+ → S-Adenosyl-L-homocysteine + Menaquinol 8 in the cytosol. S-adenosylmethione:2-demthylmenaquinone methyltransferase (menaquinone 8), encoded by OIDAAP_00506.

beta-Alanine metabolism
- L-Carnosine + H2O → Beta-Alanine + L-Histidine in the cytosol. Nalpha-(beta-alanyl)-L-histidine hydrolase IR, encoded by OIDAAP_03220 or OIDAAP_03846 or OIDAAP_04276 or OIDAAP_05372 or OIDAAP_06110.
- Beta-Alanine + Pyruvate ⇌ L-Alanine + Malonate semialdehyde in the cytosol. B alanine pyruvate aminotransferase (EC 2.6.1.18), encoded by OIDAAP_04616.

Cofactor and Prosthetic Group Biosynthesis, Pantothenate and CoA Biosynthesis
- ATP + H+ + Pantetheine 4'-phosphate → Dephospho-CoA + Diphosphate in the cytosol. ATP:pantetheine-4'-phosphate adenylyltransferase (EC 2.7.7.3), encoded by OIDAAP_06402.

Nicotinate and nicotinamide metabolism
- L-Aspartate + NAD+ → 2 H+ + Iminoaspartate + NADH in the cytosol. L-aspartate oxidase (EC 1.4.1.21), encoded by OIDAAP_05594.
- H+ + Nicotinate + 5-Phospho-alpha-D-ribose 1-diphosphate ⇌ Nicotinate D-ribonucleotide + Diphosphate in the cytosol. NAPRTase (rev) (EC 2.4.2.11), encoded by OIDAAP_05699.

arsenate detoxification II
- Arsenate + Reduced thioredoxin + H+ → Arsenite + H2O + Oxidized thioredoxin in the cytosol. Arsenate reductase (thioredoxin) (EC 1.20.4.1, 1.20.4.4), encoded by OIDAAP_02642.

Pyrimidine metabolism
- 5,6-dihydrouracil + H2O → N-Carbamoyl-beta-alanine + H+ in the cytosol. Dihydropyrimidinase (EC 3.5.2.2), encoded by OIDAAP_01718 or OIDAAP_03262 or OIDAAP_03262.
- N-Carbamoyl-beta-alanine + H2O + 2 H+ → Beta-Alanine + CO2 + Ammonium in the cytosol. Beta-ureidopropionase (EC 3.5.1.6), encoded by OIDAAP_00105 or OIDAAP_03737.

ROS Detoxification
- 2 Hydrogen peroxide → 2 H2O + O2 in the cytosol. Catalase (EC 1.11.1.21, 1.11.1.6), encoded by OIDAAP_00450.
- 2 H+ + 2 Superoxide anion → Hydrogen peroxide + O2 in the cytosol. Superoxide dismutase (EC 1.15.1.1), encoded by OIDAAP_01304 or OIDAAP_01821 or OIDAAP_02322.

Carbon metabolism
- Carbon monoxide + 2 Oxidized ferredoxin + H2O ⇌ CO2 + 2 Reduced ferredoxin + 2 H+ in the cytosol. MNXR26399, encoded by OIDAAP_05513 and OIDAAP_05514 and OIDAAP_05515.

Sulfite metabolism
- Hydrogen cyanide + Thiosulfate → H+ + Sulfite + Thiocyanate in the cytosol. Cyanide sulfurtransferase (EC 2.8.1.1), encoded by OIDAAP_06076 or OIDAAP_06196.

Energy Metabolism
- 2 Ferrocytochrome C [cytosol] + 4 H+ [cytosol] + 0.5 O2 [cytosol] → 2 Ferricytochrome c [cytosol] + H2O [cytosol] + 2 H+ [periplasm]. Cytochrome-c oxidase (2 protons translocated) periplasm (EC 1.9.3.1), encoded by OIDAAP_00483.
- 2 Ferricytochrome c [cytosol] + H+ [cytosol] + Menaquinol 8 [cytosol] → 2 Ferrocytochrome C [cytosol] + 3 H+ [periplasm] + Menaquinone 8 [cytosol]. Menaquinone cytochrome oxidoreductase (periplasmic) 3 proton translocated / 2e-, no gene assigned.

Fatty acid biosynthesis
- 2 H+ + 2 NADPH + 2 O2 + Phosphatidylethanolamine (dihexadecanoyl, n-C16:0) → 4 H2O + 2 NADP+ + Phosphatidylethanolamine (dihexadec-9enoyl, n-C16:1) in the cytosol. PE160 desaturase  pe C160  pe C161d9, no gene assigned.
- 2 H+ + 2 NADPH + 2 O2 + Phosphatidylglycerol (dihexadecanoyl, n-C16:0) → 4 H2O + 2 NADP+ + Phosphatidylglycerol (dihexadec-9-enoyl, n-C16:1) in the cytosol. PG160 desaturase  pg C160  pg C161d9, no gene assigned.

Pyrimidine catabolism
- 5,6-Dihydrothymine + H2O → 3-Ureidoisobutyrate + H+ in the cytosol. Dihydropyrimidinase (dihydrothymine) (EC 3.5.2.2), encoded by OIDAAP_01718 or OIDAAP_03262.
- 5,6-Dihydrothymine + NADP+ ⇌ H+ + NADPH + Thymine in the cytosol. Dihydrothymin dehydrogenase (NADP) (EC 1.3.1.2), no gene assigned.

Riboflavin metabolism
- GTP + 3 H2O → 2 5 Diamino 6 hydroxy 4 5 phosphoribosylamino pyrimidine + Formate + 2 H+ + Diphosphate in the cytosol. GTP cyclohydrolase II, encoded by OIDAAP_04820 or OIDAAP_04964.
- 2 5 Diamino 6 hydroxy 4 5 phosphoribosylamino pyrimidine + H2O + H+ → 5-Amino-6-(5'-phosphoribosylamino)uracil + Ammonium in the cytosol. Diaminohydroxyphosphoribosylaminopyrimidine deaminase, no gene assigned.

Inositol Metabolism
- D-2,3-Diketo 4-deoxy-epi-inositol + H2O → 2-Deoxy-5-keto-D-gluconic acid + H+ in the cytosol. D-2,3-Diketo 4-deoxy-epi-inositol dehydratase (EC 3.7.1), encoded by OIDAAP_03526 and OIDAAP_03528.

Methane metabolism
- Formate + NAD+ → CO2 + NADH in the cytosol. Formate dehydrogenase (EC 1.2.1.2), encoded by OIDAAP_00292 or OIDAAP_00872 or OIDAAP_03288 or OIDAAP_03425 or OIDAAP_06267 or (OIDAAP_00289 and OIDAAP_00290 and OIDAAP_00291) or (OIDAAP_00008 and OIDAAP_00009 and OIDAAP_00010 and OIDAAP_00011).

PEP-dependent transporter
- L-fuculose [extracellular space] + Phosphoenolpyruvate [cytosol] → L-Fuculose 1-phosphate [cytosol] + Pyruvate [cytosol]. FUCpts, no gene assigned.
- Phosphoenolpyruvate [cytosol] + D-Sorbitol [extracellular space] → Pyruvate [cytosol] + D-Sorbitol 6-phosphate [cytosol]. D-sorbitol transport via PEP:Pyr PTS, encoded by OIDAAP_02598 and OIDAAP_03569.

Galactose metabolism
- D-Galactose 6-phosphate ⇌ D-Tagatose 6-phosphate in the cytosol. Galactose-6-phosphate isomerase, encoded by OIDAAP_00729.
- Beta D-Galactose → D-Galactose in the cytosol. Aldose 1-epimerase (galactose) (EC 5.1.3.3), encoded by OIDAAP_02112.

One carbon pool by folate
- S Aminomethyldihydrolipoylprotein + 5,6,7,8-Tetrahydrofolate → Dihydrolipolprotein + 5,10-Methylenetetrahydrofolate + Ammonium in the cytosol. Glycine cleavage complex (EC 2.1.2.10), encoded by OIDAAP_02416.

Vitamin B12 and protoheme metabolism
- Adenosyl cobinamide + GTP ⇌ Adenosyl cobinamide phosphate + GDP + H+ in the cytosol. GDOCBIK, encoded by OIDAAP_02862.

Membrane Metabolism
- 5 L Glutamyl L alanine → 5-Oxoproline + L-Alanine in the cytosol. GGLUCT2, no gene assigned.
- ATP + 2 L-Lysine + 2 NADP+ + 3.5 O2 + Octanoyl-CoA (n-C8:0CoA) + L-Serine + Salicylate + (R)-3-Hydroxybutanoate → ADP + CO2 + CoA + 2 H+ + 5 H2O + 2 NADPH + Phosphate + Carboxymycobactin T (R=8 carbon, final carbon is carboxyl group) in the cytosol. MCBTS3, encoded by OIDAAP_04818.

Photorespiration/Glyoxylate Degredation
- Glyoxylate + H+ + NADH + Ammonium → Glycine + H2O + NAD+ in the cytosol. Gylcine dehydrogenase (deamidating), encoded by OIDAAP_01313.
- H+ + Oxalate → CO2 + Formate in the cytosol. Oxalate decarboxylase (EC 4.1.1.2), encoded by OIDAAP_00459 or OIDAAP_02179.

Calvin cycle/Pentose phosphate pathway
- (R)-S-Lactoylglutathione ⇌ Reduced glutathione + Methylglyoxal in the cytosol. Glyoxalase I; Ni-dependent (EC 4.4.1.5), encoded by OIDAAP_02113.

Phenylacetyl-CoA pathway
- (3S)-3-Hydroxyadipyl-CoA → Hydrogen + 3-Oxoadipyl-CoA in the cytosol. 3-hydroxyadipyl-CoA dehydrogenase, encoded by OIDAAP_05192.

Polyprenyl Metabolism
- 2-C-methyl-D-erythritol 2,4-cyclodiphosphate + 2 Reduced ferredoxin → H2O + 2 Oxidized ferredoxin + Hmbpp c in the cytosol. HMEDS, encoded by OIDAAP_04347.
- 2 H+ + NADH + Hmbpp c → H2O + Isopentenyl diphosphate + NAD+ in the cytosol. HMEDR, encoded by OIDAAP_02439.

Aromatic Compounds Degradation, Toluene Pathway
- 2-Hydroxymuconate semialdehyde + H2O → Formate + 2 H+ + 2-Oxopent-4-enoate in the cytosol. 2 hydroxymuconic semi aldehyde (EC 3.7.1.9), no gene assigned.

Citrate cycle (TCA cycle)
- Isocitrate + NAD+ ⇌ 2-Oxoglutarate + CO2 + NADH in the cytosol. Isocitrate dehydrogenase (NAD) (EC 1.1.1.286, 1.1.1.41), encoded by OIDAAP_01786.

Inorganic polyphosphates metabolism
- H2O + Diphosphate → 2 Phosphate + H+ in the cytosol. Inorganic diphosphatase, encoded by OIDAAP_03779.

Fatty acid elongation
- Acetyl-CoA + 20 H+ + 7 Malonyl CoA + 14 NADPH → 7 CO2 + 8 CoA + 6 H2O + Hexadecanoate (n-C16:0) + 14 NADP+ in the cytosol. B-ketoacyl synthetase (palmitate, n-C16:0) (EC 2.3.1.41, 2.3.1.85), encoded by OIDAAP_00672 or (OIDAAP_04172 and OIDAAP_06385 and OIDAAP_06388) or (OIDAAP_04172 and OIDAAP_04813 and OIDAAP_06385 and OIDAAP_06388).

Terpenoid backbone biosynthesis
- 2-C-methyl-D-erythritol 2,4-cyclodiphosphate + Reduced ferredoxin + H+ ⇌ Oxidized ferredoxin + 1-hydroxy-2-methyl-2-(E)-butenyl 4-diphosphate + H2O in the cytosol. MECDPDH4E, encoded by OIDAAP_04347.
- 2-C-methyl-D-erythritol 2,4-cyclodiphosphate + NADPH → 1-hydroxy-2-methyl-2-(E)-butenyl 4-diphosphate + H2O + NADP+ in the cytosol. 2C-methyl-D-erythritol 2,4 cyclodiphosphate dehydratase, encoded by OIDAAP_04347.

Cysteine and methionine metabolism
- L-Methionine ⇌ D-Methionine in the cytosol. METRR, encoded by OIDAAP_02215.

Cell Wall/Membrane/Envelope Metabolism
- H2O + 1D-myo-Inositol 1-phosphate → Myo-Inositol + Phosphate in the cytosol. Myo-inositol 1-phosphatase, encoded by OIDAAP_02453.
- N-Acetyl-D-glucosamine 1-phosphate + UTP + H+ → Diphosphate + UDP-N-acetyl-D-glucosamine in the cytosol. UDP-N-acetylglucosamine diphosphorylase, encoded by OIDAAP_06176.

Mannitol Metabolism
- D-Mannitol + NAD+ → D-Fructose + H+ + NADH in the cytosol. Mannitol dehydrogenase (fructose) (EC 1.1.1.11, 1.1.1.67), encoded by OIDAAP_04969.
- D-Mannitol + NAD+ ⇌ H+ + D-Mannose + NADH in the cytosol. Mannitol dehydrogenase (EC 1.1.1.255), encoded by OIDAAP_04969.

Respiratory chain
- 3 H+ [cytosol] + Menaquinone 6 [cytosol] + NADPH [cytosol] → 2 H+ [extracellular space] + Menaquinol 6 [cytosol] + NADP+ [cytosol]. NDH 1, encoded by OIDAAP_05886 and OIDAAP_06359.

Other
- H+ + Ammonia ⇌ Ammonium in the cytosol. Ammomnium proton dissociation, spontaneous (no gene).

NO3 transport
- Nitrate [extracellular space] ⇌ Nitrate [cytosol]. Nitrate transport, extracellular, encoded by OIDAAP_00399 or OIDAAP_00912.

Biomass and maintenance functions
- ATP + H2O → ADP + H+ + Phosphate in the cytosol. Nucleoside-triphosphatase (ATP) (EC 3.6.1.15, 3.6.1.3, 3.6.1.5, 3.6.1.8, 3.6.3.1, 3.6.3.10, 3.6.3.11, 3.6.3.12, 3.6.3.14, 3.6.3.15, 3.6.3.16, 3.6.3.17, 3.6.3.18, 3.6.3.19, 3.6.3.2, 3.6.3.20, 3.6.3.21, 3.6.3.22, 3.6.3.23, 3.6.3.24, 3.6.3.25, 3.6.3.26, 3.6.3.27, 3.6.3.28, 3.6.3.29, 3.6.3.3, 3.6.3.30, 3.6.3.31, 3.6.3.32, 3.6.3.33, 3.6.3.34, 3.6.3.35, 3.6.3.36, 3.6.3.37, 3.6.3.38, 3.6.3.39, 3.6.3.4, 3.6.3.40, 3.6.3.41, 3.6.3.42, 3.6.3.43, 3.6.3.44, 3.6.3.46, 3.6.3.47, 3.6.3.48, 3.6.3.49, 3.6.3.5, 3.6.3.50, 3.6.3.51, 3.6.3.52, 3.6.3.53, 3.6.3.54, 3.6.3.6, 3.6.3.7, 3.6.3.8, 3.6.3.9, 3.6.4.1, 3.6.4.10, 3.6.4.11, 3.6.4.12, 3.6.4.13, 3.6.4.2, 3.6.4.3, 3.6.4.4, 3.6.4.5, 3.6.4.6, 3.6.4.7, 3.6.4.8, 3.6.4.9), encoded by OIDAAP_03147.
- ATP + H2O → ADP + H+ + Phosphate in the cytosol. ATP maintenance requirement (EC 3.6.1.15, 3.6.1.3, 3.6.1.5), no gene assigned.

D-Arginine and D-ornithine metabolism
- Ornithine → D-Ornithine in the cytosol. ORNR, encoded by OIDAAP_02215.

ORN transport
- ATP [cytosol] + H2O [cytosol] + Ornithine [extracellular space] → ADP [cytosol] + H+ [cytosol] + Ornithine [cytosol] + Phosphate [cytosol]. Ornithine transport via ABC system (EC 3.6.3.21), encoded by OIDAAP_06112.

Porphyrin and chlorophyll metabolism
- Dihydrosirohydrochlorin + NADP+ → NADPH + Sirohydrochlorin + H+ in the cytosol. PC2DHG, encoded by OIDAAP_06202.

Aromatic Compounds Degradation, Phenylacetyl CoA Catabolom
- Phenylethyl alcohol + Pyrroloquinoline-quinone → Phenylacetaldehyde + Reduced pyrroloquinoline-quinone in the periplasm. PhenylethylalcoholPQQ oxidoreductase, encoded by OIDAAP_01403.

Glyoxylate Biosynthesis
- L 1 Pyrroline 3 hydroxy 5 carboxylate + H2O + H+ ⇌ L 4 Hydroxyglutamate semialdehyde in the cytosol. PHCHGS, no gene assigned.

Aromatic Compounds Degradation, Homogentisate pathway
- O2 + L-Phenylalanine + Tetrahydromonapterin → Dihydromonapterin + H2O + L-Tyrosine in the cytosol. L Phenylalanine tetrahydrobiopterinoxygen oxidoreductase  Tetrahydromonapterin, encoded by OIDAAP_02047 and OIDAAP_05361.

Vitamin B6 metabolism
- O2 + Pyridoxine → Hydrogen peroxide + Pyridoxal in the cytosol. Pyridoxine oxidase (EC 1.1.3.12, 1.4.3.5), encoded by OIDAAP_04810.
- H+ + NADPH + Pyridoxal → NADP+ + Pyridoxine in the cytosol. Pyridoxine:NADP+ 4-oxidoreductase (EC 1.1.1.65), encoded by OIDAAP_02354.

Pyridoxine Metabolism
- 2 Hydrogen peroxide + Pyridoxamine → 2 H2O + Ammonium + 0.5 O2 + Pyridoxal in the cytosol. Pyridoxal oxidase (EC 1.4.3.5), encoded by OIDAAP_04810.

Raffinose Metabolism
- H2O + Raffinose → D-Fructose + Melibiose in the cytosol. Raffinose hydrolyzing enzyme (EC 3.2.1.26), no gene assigned.

Thiamine metabolism
- H2O + Thiamin → 4-Amino-5-hydroxymethyl-2-methylpyrimidine + 4-Methyl-5-(2-hydroxyethyl)-thiazole + H+ in the cytosol. Thiaminase (EC 3.5.99.2), encoded by OIDAAP_00948 or OIDAAP_04427.

Aminosugar metabolism
- H2O + UDP-N-acetyl-D-glucosamine ⇌ N-Acetyl-D-mannosamine + H+ + UDP in the cytosol. UDP-N-acetyl-D-glucosamine 2-epimerase (Hydrolysis) (EC 3.2.1.183, 5.1.3.14, 5.1.3.7), encoded by OIDAAP_04082 or OIDAAP_04878.
- UDP-N-acetyl-D-glucosamine ⇌ UDP-N-acetyl-D-galactosamine in the cytosol. UDP-N-acetylglucosamine 4-epimerase (EC 5.1.3.2, 5.1.3.7), encoded by OIDAAP_04082.

UREA CYCLE
- H2O + 2 H+ + Urea → CO2 + 2 Ammonium in the cytosol. Urease (EC 3.5.1.5), encoded by OIDAAP_02106 or (OIDAAP_02101 and OIDAAP_02108) or (OIDAAP_02100 and OIDAAP_02101 and OIDAAP_02102 and OIDAAP_02106 and OIDAAP_02110).

Xylan Metabolism
- H2O + Xylan (8 backbone units, 2 glcur side chain) → 2 Xylan (4 backbone units, 1 glcur side chain) in the extracellular space. Xylanase (endo-acting) (extracellular), encoded by OIDAAP_03486.